Cobalamin transport and metabolism - Heyndrickxia coagulans 36D1
KEGG pathway bag04980
Organism: Heyndrickxia coagulans 36D1 (Prokaryotes > Bacteria > Bacilli > Heyndrickxia)
The steps and any description are KEGG's general ones. This genome's genes are matched to them by orthology.
Class: Organismal Systems > Digestive system

## Interactions and regulation (reference wiring, genes placed by orthology)
  Key: -> activation, -| inhibition, => induced expression, =| repressed expression, --- binding, -+- dissociation, ..> indirect effect, -/- lost interaction, ... state change.
  Bcoa_2131 [MMAB] -> Cob(II)alamin (binding/association)

## Genes
  Bcoa_2131: ATP/cobalamin adenosyltransferase [K00798; EC 2.5.1.17]
  Bcoa_0889: methionine synthase [K00548; EC 2.1.1.13]
